Nucleotide metabolism - Pseudoalteromonas tetraodonis
KEGG pathway ptd01232
Organism: Pseudoalteromonas tetraodonis (Prokaryotes > Bacteria > other Gammaproteobacteria > Pseudoalteromonas)
Derived from the reference map by orthology, which does not show that the pathway is active here.
Class: Pathway map

Deoxyribonucleotide biosynthesis, ADP/GDP/CDP/UDP => dATP/dGTP/dCTP/dUTP (module M00053, complete in this genome):
(1) ADP => dADP. dADP + Thioredoxin disulfide + H2O <=> Thioredoxin + ADP (R02017, EC 1.17.4.1). Catalysed by ribonucleoside-diphosphate reductase alpha chain: nrdA (PTET_a1690); ribonucleoside-diphosphate reductase beta chain: nrdB (PTET_a1689).
(2) dADP <=> dATP. ATP + dADP <=> ADP + dATP (R01137, EC 2.7.4.6). Catalysed by nucleoside-diphosphate kinase: ndk (PTET_b0231).
(3) New starting compound: GDP => dGDP. dGDP + Thioredoxin disulfide + H2O <=> GDP + Thioredoxin (R02019, EC 1.17.4.1). Catalysed by ribonucleoside-diphosphate reductase alpha chain: nrdA; ribonucleoside-diphosphate reductase beta chain: nrdB.
(4) dGDP <=> dGTP. ATP + dGDP <=> ADP + dGTP (R01857, EC 2.7.4.6). Catalysed by nucleoside-diphosphate kinase: ndk.
(5) New starting compound: CDP => dCDP. dCDP + Thioredoxin disulfide + H2O <=> Thioredoxin + CDP (R02024, EC 1.17.4.1). Catalysed by ribonucleoside-diphosphate reductase alpha chain: nrdA; ribonucleoside-diphosphate reductase beta chain: nrdB.
(6) dCDP <=> dCTP. ATP + dCDP <=> ADP + dCTP (R02326, EC 2.7.4.6). Catalysed by nucleoside-diphosphate kinase: ndk.
(7) New starting compound: UDP <=> dUDP. dUDP + Thioredoxin disulfide + H2O <=> Thioredoxin + UDP (R02018, EC 1.17.4.1). Catalysed by ribonucleoside-diphosphate reductase alpha chain: nrdA; ribonucleoside-diphosphate reductase beta chain: nrdB.
(8) dUDP <=> dUTP. ATP + dUDP <=> ADP + dUTP (R02331, EC 2.7.4.6). Catalysed by nucleoside-diphosphate kinase: ndk.

Guanine ribonucleotide biosynthesis, IMP => GDP,GTP (module M00050, complete in this genome):
(1) IMP => Xanthosine 5'-phosphate. IMP + NAD+ + H2O <=> Xanthosine 5'-phosphate + NADH + H+ (R01130, EC 1.1.1.205). Catalysed by IMP dehydrogenase: guaB (PTET_a2729).
(2) Xanthosine 5'-phosphate => GMP. ATP + Xanthosine 5'-phosphate + Ammonia <=> AMP + Diphosphate + GMP (R01230, EC 6.3.5.2). Catalysed by GMP synthase (glutamine-hydrolysing): guaA (PTET_a2728), guaA (PTET_b0052). Alternatively: ATP + Xanthosine 5'-phosphate + L-Glutamine + H2O <=> AMP + Diphosphate + GMP + L-Glutamate (R01231, EC 6.3.5.2). Catalysed by GMP synthase (glutamine-hydrolysing): guaA.
(3) GMP <=> GDP. ATP + GMP <=> ADP + GDP (R00332, EC 2.7.4.8). Catalysed by guanylate kinase: gmk (PTET_a0820).
(4) GDP <=> GTP. ATP + GDP <=> ADP + GTP (R00330, EC 2.7.4.6). Catalysed by nucleoside-diphosphate kinase: ndk.

Pyrimidine ribonucleotide biosynthesis, UMP => UDP/UTP,CDP/CTP (module M00052, complete in this genome):
(1) UMP <=> UDP. ATP + UMP <=> ADP + UDP (R00158, EC 2.7.4.22). Catalysed by uridylate kinase: pyrH (PTET_a2375).
(2) UDP <=> UTP. ATP + UDP <=> ADP + UTP (R00156, EC 2.7.4.6). Catalysed by nucleoside-diphosphate kinase: ndk.
(3) UTP => CTP. ATP + UTP + Ammonia <=> ADP + Orthophosphate + CTP (R00571, EC 6.3.4.2). Catalysed by CTP synthase: pyrG (PTET_a2631). Alternatively: ATP + UTP + L-Glutamine + H2O <=> ADP + Orthophosphate + CTP + L-Glutamate (R00573, EC 6.3.4.2). Catalysed by CTP synthase: pyrG.
(4) CTP <=> CDP. ATP + CDP <=> ADP + CTP (R00570, EC 2.7.4.6). Catalysed by nucleoside-diphosphate kinase: ndk.

Adenine ribonucleotide biosynthesis, IMP => ADP,ATP (module M00049, complete in this genome):
(1) IMP => N6-(1,2-Dicarboxyethyl)-AMP. GTP + IMP + L-Aspartate <=> GDP + Orthophosphate + N6-(1,2-Dicarboxyethyl)-AMP (R01135, EC 6.3.4.4). Catalysed by adenylosuccinate synthase: purA (PTET_a3228).
(2) N6-(1,2-Dicarboxyethyl)-AMP => AMP. N6-(1,2-Dicarboxyethyl)-AMP <=> Fumarate + AMP (R01083, EC 4.3.2.2). Catalysed by adenylosuccinate lyase: purB (PTET_a1918).
(3) AMP <=> ADP. ATP + AMP <=> 2 ADP (R00127, EC 2.7.4.3). Catalysed by adenylate kinase: adk (PTET_a2084).
(4) ADP <=> ATP. ATP + NDP <=> ADP + Nucleoside triphosphate (R00331, EC 2.7.4.6). Catalysed by nucleoside-diphosphate kinase: ndk.

Pyrimidine deoxyribonucleotide biosynthesis, UDP => dTTP (module M00938, partly present):
(1) UDP <=> dUDP. Reaction R02018 (nrdA, nrdB), as in step 7 of module M00053.
(2) dUDP <=> dUTP. Reaction R02331 (ndk), as in step 8 of module M00053.
(3) dUTP => dUMP. Reaction R02100. No gene is listed for this step.
(4) dUMP => dTMP. dUMP + 5,10-Methylenetetrahydrofolate <=> Dihydrofolate + dTMP (R02101, EC 2.1.1.45). Catalysed by thymidylate synthase: thyA (PTET_a2622).
(5) dTMP => dTDP. ATP + dTMP <=> ADP + dTDP (R02094, EC 2.7.4.9). Catalysed by dTMP kinase: tmk (PTET_a1449).
(6) dTDP <=> dTTP. ATP + dTDP <=> ADP + dTTP (R02093, EC 2.7.4.6). Catalysed by nucleoside-diphosphate kinase: ndk.

Adenine ribonucleotide degradation, AMP => Urate (module M00958, partly present):
(1) AMP => IMP. Reaction R00181. No gene is listed for this step.
(2) IMP => Inosine. IMP + H2O <=> Inosine + Orthophosphate (R01126, EC 3.1.3.5). Catalysed by 5'/3'-nucleotidase: surE (PTET_a2683); 5'-nucleotidase / UDP-sugar diphosphatase: ushA (PTET_b0518).
(3) From the substrate of step 1: AMP => Adenosine. AMP + H2O <=> Adenosine + Orthophosphate (R00183, EC 3.1.3.5). Catalysed by 5'/3'-nucleotidase: surE; 5'-nucleotidase / UDP-sugar diphosphatase: ushA.
(4) Adenosine => Inosine. Adenosine + H2O <=> Inosine + Ammonia (R01560, EC 3.5.4.4). Catalysed by adenosine deaminase: add (PTET_a0113); purine-nucleoside/S-methyl-5'-thioadenosine phosphorylase / adenosine deaminase: yfiH (PTET_a1138).
(5) Inosine <=> Hypoxanthine. Inosine + Orthophosphate <=> Hypoxanthine + alpha-D-Ribose 1-phosphate (R01863, EC 2.4.2.1). Catalysed by purine-nucleoside phosphorylase: deoD (PTET_b0110); purine-nucleoside/S-methyl-5'-thioadenosine phosphorylase / adenosine deaminase: yfiH; purine/pyrimidine-nucleoside phosphorylase: PTET_a2700.
(6) Hypoxanthine => Xanthine. Reaction R01768 or R01769. No gene is listed for this step.
(7) Xanthine => Urate. Reaction R02103 or R02107. No gene is listed for this step.

Guanine ribonucleotide degradation, GMP => Urate (module M00959, partly present):
(1) GMP => Guanosine. GMP + H2O <=> Guanosine + Orthophosphate (R01227, EC 3.1.3.5). Catalysed by 5'/3'-nucleotidase: surE; 5'-nucleotidase / UDP-sugar diphosphatase: ushA.
(2) Guanosine <=> Guanine. Guanosine + Orthophosphate <=> Guanine + alpha-D-Ribose 1-phosphate (R02147, EC 2.4.2.1). Catalysed by purine-nucleoside phosphorylase: deoD; purine-nucleoside/S-methyl-5'-thioadenosine phosphorylase / adenosine deaminase: yfiH; purine/pyrimidine-nucleoside phosphorylase: PTET_a2700.
(3) Guanine => Xanthine. Reaction R01676. No gene is listed for this step.
(4) Xanthine => Urate. Reaction R02103 or R02107. No gene is listed for this step.

Further reactions:
  AMP => Adenine. AMP + H2O <=> Adenine + D-Ribose 5-phosphate (R00182, EC 3.2.2.4). Catalysed by pyrimidine/purine-5'-nucleotide nucleosidase: PTET_b0677.
  Adenine <=> AMP. AMP + Diphosphate <=> Adenine + 5-Phospho-alpha-D-ribose 1-diphosphate (R00190, EC 2.4.2.7). Catalysed by adenine phosphoribosyltransferase: apt (PTET_a2090).
  dGTP => Deoxyguanosine. dGTP + H2O <=> Deoxyguanosine + Triphosphate (R01856, EC 3.1.5.1). Catalysed by dGTPase: dgt (PTET_a1985), dgt (PTET_b0143).
  dGMP => Deoxyguanosine. dGMP + H2O <=> Deoxyguanosine + Orthophosphate (R01968, EC 3.1.3.5). Catalysed by 5'/3'-nucleotidase: surE; 5'-nucleotidase / UDP-sugar diphosphatase: ushA.
  Deoxyguanosine <=> Guanine. Deoxyguanosine + Orthophosphate <=> Guanine + 2-Deoxy-D-ribose 1-phosphate (R01969, EC 2.4.2.1). Catalysed by purine-nucleoside phosphorylase: deoD.
  dGMP <=> dGDP. ATP + dGMP <=> ADP + dGDP (R02090, EC 2.7.4.8). Catalysed by guanylate kinase: gmk.
  CMP => Cytosine. CMP + H2O <=> Cytosine + D-Ribose 5-phosphate (R00510, EC 3.2.2.10). Catalysed by pyrimidine/purine-5'-nucleotide nucleosidase: PTET_b0677.
  Uracil => UMP. UMP + Diphosphate <=> Uracil + 5-Phospho-alpha-D-ribose 1-diphosphate (R00966, EC 2.4.2.9). Catalysed by uracil phosphoribosyltransferase: upp (PTET_b0578).
  UMP => Uridine. UMP + H2O <=> Uridine + Orthophosphate (R00963, EC 3.1.3.5). Catalysed by 5'/3'-nucleotidase: surE; 5'-nucleotidase / UDP-sugar diphosphatase: ushA.
  Uridine => UMP. ATP + Uridine <=> ADP + UMP (R00964, EC 2.7.1.48). Catalysed by uridine kinase: udk (PTET_b0107).
  UMP => Uracil. UMP + H2O <=> Uracil + D-Ribose 5-phosphate (R12955, EC 3.2.2.10). Catalysed by pyrimidine/purine-5'-nucleotide nucleosidase: PTET_b0677.
  Uridine => UMP. GTP + Uridine <=> GDP + UMP (R00968, EC 2.7.1.48). Catalysed by uridine kinase: udk.
  Uridine <=> Uracil. Uridine + Orthophosphate <=> Uracil + alpha-D-Ribose 1-phosphate (R01876, EC 2.4.2.2, 2.4.2.3). Catalysed by uridine phosphorylase: udp (PTET_b0491); purine/pyrimidine-nucleoside phosphorylase: PTET_a2700.
  CMP => Cytidine. CMP + H2O <=> Cytidine + Orthophosphate (R00511, EC 3.1.3.5). Catalysed by 5'/3'-nucleotidase: surE; 5'-nucleotidase / UDP-sugar diphosphatase: ushA.
  Cytidine => CMP. ATP + Cytidine <=> ADP + CMP (R00513, EC 2.7.1.48). Catalysed by uridine kinase: udk.
  CMP <=> CDP. ATP + CMP <=> ADP + CDP (R00512, EC 2.7.4.25). Catalysed by CMP/dCMP kinase: cmk (PTET_a1698).
  Cytidine => CMP. GTP + Cytidine <=> GDP + CMP (R00517, EC 2.7.1.48). Catalysed by uridine kinase: udk.
  Cytidine => Uridine. Cytidine + H2O <=> Uridine + Ammonia (R01878, EC 3.5.4.5). Catalysed by cytidine deaminase: cdd (PTET_b0489).
  Cytidine <=> Cytosine. Cytidine + Orthophosphate <=> Cytosine + alpha-D-Ribose 1-phosphate (R02296, EC 2.4.2.2). Catalysed by purine/pyrimidine-nucleoside phosphorylase: PTET_a2700.
  dUMP => dUDP. ATP + dUMP <=> ADP + dUDP (R02098, EC 2.7.4.9). Catalysed by dTMP kinase: tmk.
  dUMP => Deoxyuridine. dUMP + H2O <=> Deoxyuridine + Orthophosphate (R02102, EC 3.1.3.5). Catalysed by 5'/3'-nucleotidase: surE; 5'-nucleotidase / UDP-sugar diphosphatase: ushA.
  Deoxyuridine => dUMP. ATP + Deoxyuridine <=> ADP + dUMP (R02099, EC 2.7.1.21). Catalysed by thymidine kinase: tdk (PTET_b0461).
  dCMP => Deoxycytidine. dCMP + H2O <=> Deoxycytidine + Orthophosphate (R01664, EC 3.1.3.5). Catalysed by 5'/3'-nucleotidase: surE; 5'-nucleotidase / UDP-sugar diphosphatase: ushA.
  dCMP <=> dCDP. ATP + dCMP <=> ADP + dCDP (R01665, EC 2.7.4.25). Catalysed by CMP/dCMP kinase: cmk.
  Deoxycytidine => Deoxyuridine. Deoxycytidine + H2O <=> Deoxyuridine + Ammonia (R02485, EC 3.5.4.5). Catalysed by cytidine deaminase: cdd.
  dCTP => dUTP. dCTP + H2O <=> dUTP + Ammonia (R02325, EC 3.5.4.13). Catalysed by dCTP deaminase: dcd (PTET_a1925).
  dTMP => Thymidine. dTMP + H2O <=> Thymidine + Orthophosphate (R01569, EC 3.1.3.5). Catalysed by 5'/3'-nucleotidase: surE; 5'-nucleotidase / UDP-sugar diphosphatase: ushA.
  Thymidine => dTMP. ATP + Thymidine <=> ADP + dTMP (R01567, EC 2.7.1.21). Catalysed by thymidine kinase: tdk.
  dTMP => Thymine. dTMP + H2O <=> Thymine + 2-Deoxy-D-ribose 1-phosphate (R12956, EC 3.2.2.10). Catalysed by pyrimidine/purine-5'-nucleotide nucleosidase: PTET_b0677.
  Thymidine <=> Thymine. Thymidine + Orthophosphate <=> Thymine + 2-Deoxy-D-ribose 1-phosphate (R01570, EC 2.4.2.2). Catalysed by purine/pyrimidine-nucleoside phosphorylase: PTET_a2700.
  dTTP => dTMP. dTTP + H2O <=> dTMP + Diphosphate (R11323, EC 3.6.1.9, 3.6.1.-). Catalysed by nucleoside triphosphate diphosphatase: mazG (PTET_a2632); nucleoside triphosphate pyrophosphatase: maf (PTET_a0351).
  Inosine <=> IMP. ATP + Inosine <=> ADP + IMP (R01131, EC 2.7.1.73). Catalysed by inosine kinase: gsk (PTET_a0849).
  Adenosine <=> Adenine. Adenosine + Orthophosphate <=> Adenine + alpha-D-Ribose 1-phosphate (R01561, EC 2.4.2.1). Catalysed by purine-nucleoside phosphorylase: deoD; purine-nucleoside/S-methyl-5'-thioadenosine phosphorylase / adenosine deaminase: yfiH; purine/pyrimidine-nucleoside phosphorylase: PTET_a2700.
  Xanthosine 5'-phosphate => Xanthosine. Xanthosine 5'-phosphate + H2O <=> Xanthosine + Orthophosphate (R02719, EC 3.1.3.5). Catalysed by 5'/3'-nucleotidase: surE; 5'-nucleotidase / UDP-sugar diphosphatase: ushA.
  Xanthosine <=> Xanthine. Xanthosine + Orthophosphate <=> Xanthine + alpha-D-Ribose 1-phosphate (R02297, EC 2.4.2.1). Catalysed by purine-nucleoside phosphorylase: deoD; purine/pyrimidine-nucleoside phosphorylase: PTET_a2700.
  ATP => AMP. ATP + H2O <=> AMP + Diphosphate (R00087, EC 3.6.1.9). Catalysed by nucleoside triphosphate diphosphatase: mazG.
  GTP => GMP. GTP + H2O <=> GMP + Diphosphate (R00426, EC 3.6.1.9). Catalysed by nucleoside triphosphate diphosphatase: mazG.
  UTP => UMP. UTP + H2O <=> UMP + Diphosphate (R00662, EC 3.6.1.9, 3.6.1.-). Catalysed by nucleoside triphosphate diphosphatase: mazG; nucleoside triphosphate pyrophosphatase: maf.
  CTP => CMP. CTP + H2O <=> CMP + Diphosphate (R00515, EC 3.6.1.9, 3.6.1.-). Catalysed by nucleoside triphosphate diphosphatase: mazG; nucleoside triphosphate pyrophosphatase: maf.
  Guanosine <=> GMP. ATP + Guanosine <=> ADP + GMP (R01228, EC 2.7.1.73). Catalysed by inosine kinase: gsk.
  XTP => Xanthosine 5'-phosphate. XTP + H2O <=> Xanthosine 5'-phosphate + Diphosphate (R02720, EC 3.6.1.66). Catalysed by XTP/dITP diphosphohydrolase: rdgB (PTET_a2953).
  dIDP <=> dITP. ATP + dIDP <=> ADP + dITP (R03530, EC 2.7.4.6). Catalysed by nucleoside-diphosphate kinase: ndk.
  dITP => 2'-Deoxyinosine 5'-phosphate. dITP + H2O <=> 2'-Deoxyinosine 5'-phosphate + Diphosphate (R03531, EC 3.6.1.66). Catalysed by XTP/dITP diphosphohydrolase: rdgB.
  2'-Deoxyinosine 5'-phosphate => Deoxyinosine. 2'-Deoxyinosine 5'-phosphate + H2O <=> Deoxyinosine + Orthophosphate (R12958, EC 3.1.3.5). Catalysed by 5'/3'-nucleotidase: surE; 5'-nucleotidase / UDP-sugar diphosphatase: ushA.
  Deoxyinosine <=> Hypoxanthine. Deoxyinosine + Orthophosphate <=> Hypoxanthine + 2-Deoxy-D-ribose 1-phosphate (R02748, EC 2.4.2.1). Catalysed by purine-nucleoside phosphorylase: deoD.
  XTP => XDP. XTP + H2O <=> XDP + Orthophosphate (R12589, EC 3.6.1.73). Catalysed by inosine/xanthosine triphosphatase: PTET_a0563.
  ITP => IDP. ITP + H2O <=> IDP + Orthophosphate (R00719, EC 3.6.1.73). Catalysed by inosine/xanthosine triphosphatase: PTET_a0563.
  IDP <=> ITP. ATP + IDP <=> ADP + ITP (R00722, EC 2.7.4.6). Catalysed by nucleoside-diphosphate kinase: ndk.
  dAMP <=> dADP. ATP + dAMP <=> ADP + dADP (R01547, EC 2.7.4.3). Catalysed by adenylate kinase: adk.
  dAMP => Deoxyadenosine. dAMP + H2O <=> Deoxyadenosine + Orthophosphate (R02088, EC 3.1.3.5). Catalysed by 5'/3'-nucleotidase: surE; 5'-nucleotidase / UDP-sugar diphosphatase: ushA.
  Deoxyadenosine => Deoxyinosine. Deoxyadenosine + H2O <=> Deoxyinosine + Ammonia (R02556, EC 3.5.4.4). Catalysed by adenosine deaminase: add.
  Deoxyadenosine <=> Adenine. Deoxyadenosine + Orthophosphate <=> Adenine + 2-Deoxy-D-ribose 1-phosphate (R02557, EC 2.4.2.1). Catalysed by purine-nucleoside phosphorylase: deoD.

Modules complete in this genome:
  Adenine ribonucleotide biosynthesis, IMP => ADP,ATP (M00049)
  Guanine ribonucleotide biosynthesis, IMP => GDP,GTP (M00050)
  Pyrimidine ribonucleotide biosynthesis, UMP => UDP/UTP,CDP/CTP (M00052)
  Deoxyribonucleotide biosynthesis, ADP/GDP/CDP/UDP => dATP/dGTP/dCTP/dUTP (M00053)
